Cardiolipin Biosynthesis CL(i-12:0/i-18:0/i-12:0/i-16:0) (SMP0053119, PW054027)

Organism: Homo sapiens
Category: Disease

Summary
Cardiolipin (CL) is an important component of the inner mitochondrial membrane where it constitutes about 20% of the total lipid composition. It is essential for the optimal function of numerous enzymes that are involved in mitochondrial energy metabolism. (Wikipedia) Cardiolipin biosynthesis occurs mainly in the mitochondria, but there also exists an alternative synthesis route for CDP-diacylglycerol that takes place in the endoplasmic reticulum. This second route may supplement this pathway. All membrane-localized enzymes are coloured dark green in the image. First, dihydroxyacetone phosphate (or glycerone phosphate) from glycolysis is used by the cytosolic enzyme glycerol-3-phosphate dehydrogenase [NAD(+)] to synthesize sn-glycerol 3-phosphate. Second, the mitochondrial outer membrane enzyme glycerol-3-phosphate acyltransferase esterifies an acyl-group to the sn-1 position of sn-glycerol 3-phosphate to form 1-acyl-sn-glycerol 3-phosphate (lysophosphatidic acid or LPA). Third, the enzyme 1-acyl-sn-glycerol-3-phosphate acyltransferase converts LPA into phosphatidic acid (PA or 1,2-diacyl-sn-glycerol 3-phosphate) by esterifying an acyl-group to the sn-2 position of the glycerol backbone. PA is then transferred to the inner mitochondrial membrane to continue cardiolipin synthesis. Fourth, magnesium-dependent phosphatidate cytidylyltransferase catalyzes the conversion of PA into CDP-diacylglycerol. Fifth, CDP-diacylglycerol--glycerol-3-phosphate 3-phosphatidyltransferase synthesizes phosphatidylglycerophosphate (PGP). Sixth, phosphatidylglycerophosphatase and protein-tyrosine phosphatase dephosphorylates PGP to form phosphatidylglycerol (PG). Last, cardiolipin synthase catalyzes the synthesis of cardiolipin by transferring a phosphatidyl group from a second CDP-diacylglycerol to PG. It requires a divalent metal cation cofactor. Newly synthesized cardiolipins undergo remodeling, a process carried out by the enzyme tafazzin. A mutated tafazzin gene disrupts this post-synthetic remodeling and causes Barth syndrome (BTHS), an X-linked human disease (PMID: 16973164). BTHS patients seem to lack acyl specificity and consequently, many potential cardiolipin species can exist (PMID: 16226238).

Proteins
Phosphatidate cytidylyltransferase 2 (CDS2, O95674); Cardiolipin synthase (CRLS1, Q9UJA2); CDP-diacylglycerol--glycerol-3-phosphate 3-phosphatidyltransferase, mitochondrial (PGS1, Q32NB8); Glycerol-3-phosphate acyltransferase 1, mitochondrial (GPAM, Q9HCL2); Glycerol-3-phosphate dehydrogenase [NAD(+)], cytoplasmic (GPD1, P21695); Phosphatidylglycerophosphatase and protein-tyrosine phosphatase 1 (PTPMT1, Q8WUK0); 1-acyl-sn-glycerol-3-phosphate acyltransferase epsilon (AGPAT5, Q9NUQ2)

Metabolites
CDP-DG(i-12:0/i-16:0); CDP-DG(i-12:0/i-18:0); CL(i-12:0/i-18:0/i-12:0/i-16:0); Coenzyme A; Cytidine monophosphate; Cytidine triphosphate; Dihydroxyacetone phosphate; Glycerol 3-phosphate; Hydrogen Ion; Isododecanoyl-CoA; Isooctadecanoyl-CoA; LPA(i-12:0/0:0); NAD; NADH; PA(i-12:0/i-18:0); PG(i-12:0/i-18:0); PGP(i-12:0/i-18:0); Phosphate; Pyrophosphate; Water

Steps
1. NADH + Dihydroxyacetone phosphate + Hydrogen Ion => NAD + Glycerol 3-phosphate; catalyst: Glycerol-3-phosphate dehydrogenase [NAD(+)], cytoplasmic (GPD1)
2. Isododecanoyl-CoA + Glycerol 3-phosphate => Coenzyme A + LPA(i-12:0/0:0); catalyst: Glycerol-3-phosphate acyltransferase 1, mitochondrial (GPAM)
3. LPA(i-12:0/0:0) + Isooctadecanoyl-CoA => Coenzyme A + PA(i-12:0/i-18:0); catalyst: 1-acyl-sn-glycerol-3-phosphate acyltransferase epsilon (AGPAT5)
4. Cytidine triphosphate + PA(i-12:0/i-18:0) => CDP-DG(i-12:0/i-18:0) + Pyrophosphate; catalyst: Phosphatidate cytidylyltransferase 2 (CDS2); EC 2.7.7.41
5. CDP-DG(i-12:0/i-18:0) + Glycerol 3-phosphate => Cytidine monophosphate + PGP(i-12:0/i-18:0); catalyst: CDP-diacylglycerol--glycerol-3-phosphate 3-phosphatidyltransferase, mitochondrial (PGS1); EC 2.7.8.5
6. Water + PGP(i-12:0/i-18:0) => PG(i-12:0/i-18:0) + Phosphate; catalyst: Phosphatidylglycerophosphatase and protein-tyrosine phosphatase 1 (PTPMT1)
7. CDP-DG(i-12:0/i-16:0) + PG(i-12:0/i-18:0) => Cytidine monophosphate + CL(i-12:0/i-18:0/i-12:0/i-16:0); catalyst: Cardiolipin synthase (CRLS1)

Linked pathways
Glycolysis via Dihydroxyacetone phosphate

References
PMID 16678169, PMID 21173190, PMID 22409430, PMID 18238778, PMID 16460752, PMID 24549054, PMID 7772607, PMID 14702039, PMID 17974005